AGORA2 Escherichia coli P0301867 7: Transport, periplasmatic (part 3 of 6)
Organism: Escherichia coli P0301867 7
1143 reactions.

- crotonobetaine [extracellular space] ⇌ crotonobetaine [periplasm]. crotonobetaine diffusion extracellular to periplasm, no gene assigned.
- crotonobetaine [cytosol] → crotonobetaine [periplasm]. Crotonobetaine transport, periplasmatic, no gene assigned.
- Cu2+ [extracellular space] ⇌ Cu2+ [periplasm]. Cu2+ diffusion extracellular to periplasm, no gene assigned.
- ATP [cytosol] + Cu2+ [periplasm] + Water [cytosol] → ADP [cytosol] + Cu2+ [cytosol] + proton [cytosol] + hydrogenphosphate [cytosol]. Copper transport via ABC system, periplasmatic, no gene assigned.
- ATP [cytosol] + Cu2+ [cytosol] + Water [cytosol] → ADP [cytosol] + Cu2+ [periplasm] + proton [cytosol] + hydrogenphosphate [cytosol]. Copper export via ATPase, periplasmatic, no gene assigned.
- cerivastatin-M1-glucuronide [extracellular space] ⇌ cerivastatin-M1-glucuronide [periplasm]. cerivastatin-M1-glucuronide diffusion extracellular to periplasm, no gene assigned.
- cerivastatin-M1-glucuronide [periplasm] + proton [periplasm] → cerivastatin-M1-glucuronide [cytosol] + proton [cytosol]. Glucuronate transport in via proton symport cerivastatin-M1-glucuronide, periplasmatic, no gene assigned.
- cerivastatin-M23-glucuronide [extracellular space] ⇌ cerivastatin-M23-glucuronide [periplasm]. cerivastatin-M23-glucuronide diffusion extracellular to periplasm, no gene assigned.
- cerivastatin-M23-glucuronide [periplasm] + proton [periplasm] → cerivastatin-M23-glucuronide [cytosol] + proton [cytosol]. Glucuronate transport in via proton symport cerivastatin-M23-glucuronide, periplasmatic, no gene assigned.
- Cyanate [extracellular space] ⇌ Cyanate [periplasm]. Cyanate diffusion extracellular to periplasm, no gene assigned.
- Cyanate [periplasm] + proton [periplasm] → Cyanate [cytosol] + proton [cytosol]. Cyanate transport via proton symport, periplasmatic, no gene assigned.
- Cytidine [extracellular space] ⇌ Cytidine [periplasm]. Cytidine diffusion extracellular to periplasm, no gene assigned.
- Cytidine [periplasm] + proton [periplasm] → Cytidine [cytosol] + proton [cytosol]. cytidine transport in via proton symport, periplasmatic, no gene assigned.
- Cytidine [periplasm] + Sodium [periplasm] → Cytidine [cytosol] + Sodium [cytosol]. Cytidine Transport in via Sodium Symport, periplasmatic, no gene assigned.
- Clonazepam [extracellular space] ⇌ Clonazepam [periplasm]. Clonazepam diffusion extracellular to periplasm, no gene assigned.
- Deaminated Amiodarone Glucuronide (M14) [extracellular space] ⇌ Deaminated Amiodarone Glucuronide (M14) [periplasm]. Deaminated Amiodarone Glucuronide (M14) diffusion extracellular to periplasm, no gene assigned.
- Deaminated Amiodarone Glucuronide (M14) [periplasm] + proton [periplasm] → Deaminated Amiodarone Glucuronide (M14) [cytosol] + proton [cytosol]. Glucuronate transport in via proton symport Deaminated Amiodarone Glucuronide (M14), periplasmatic, no gene assigned.
- Deaminated Amiodarone (M5) [cytosol] → Deaminated Amiodarone (M5) [periplasm]. beta-glucuronidase reaction product export Deaminated Amiodarone (M5), periplasmatic, no gene assigned.
- Deaminated Amiodarone (M5) [extracellular space] ⇌ Deaminated Amiodarone (M5) [periplasm]. Deaminated Amiodarone (M5) diffusion extracellular to periplasm, no gene assigned.
- 2-deoxyadenosine [extracellular space] ⇌ 2-deoxyadenosine [periplasm]. 2-deoxyadenosine diffusion extracellular to periplasm, no gene assigned.
- 2-deoxyadenosine [periplasm] + proton [periplasm] ⇌ 2-deoxyadenosine [cytosol] + proton [cytosol]. deoxyadenosine transport in via proton symport reversible, periplasmatic, no gene assigned.
- Diclofenac Acyl Glucuronide [extracellular space] ⇌ Diclofenac Acyl Glucuronide [periplasm]. Diclofenac Acyl Glucuronide diffusion extracellular to periplasm, no gene assigned.
- Diclofenac Acyl Glucuronide [periplasm] + proton [periplasm] → Diclofenac Acyl Glucuronide [cytosol] + proton [cytosol]. Glucuronate transport in via proton symport Diclofenac Acyl Glucuronide, periplasmatic, no gene assigned.
- Diclofenac [cytosol] → Diclofenac [periplasm]. beta-glucuronidase reaction product export Diclofenac, periplasmatic, no gene assigned.
- Diclofenac [extracellular space] ⇌ Diclofenac [periplasm]. Diclofenac diffusion extracellular to periplasm, no gene assigned.
- Deoxycytidine [extracellular space] ⇌ Deoxycytidine [periplasm]. Deoxycytidine diffusion extracellular to periplasm, no gene assigned.
- Deoxycytidine [periplasm] + proton [periplasm] ⇌ Deoxycytidine [cytosol] + proton [cytosol]. deoxycytidine transport in via proton symport reversible, periplasmatic, no gene assigned.
- Di-N-Desethylamiodarone Glucuronide Conjugate (DDEA_Glc) [extracellular space] ⇌ Di-N-Desethylamiodarone Glucuronide Conjugate (DDEA_Glc) [periplasm]. Di-N-Desethylamiodarone Glucuronide Conjugate (DDEA_Glc)  diffusion extracellular to periplasm, no gene assigned.
- Di-N-Desethylamiodarone Glucuronide Conjugate (DDEA_Glc) [periplasm] + proton [periplasm] → Di-N-Desethylamiodarone Glucuronide Conjugate (DDEA_Glc) [cytosol] + proton [cytosol]. Glucuronate transport in via proton symport Di-N-Desethylamiodarone Glucuronide Conjugate (DDEA_Glc), periplasmatic, no gene assigned.
- Di-N-Desethylamiodarone (DDEA) [cytosol] → Di-N-Desethylamiodarone (DDEA) [periplasm]. beta-glucuronidase reaction product export Di-N-Desethylamiodarone (DDEA), periplasmatic, no gene assigned.
- Di-N-Desethylamiodarone (DDEA) [extracellular space] ⇌ Di-N-Desethylamiodarone (DDEA) [periplasm]. Di-N-Desethylamiodarone (DDEA)  diffusion extracellular to periplasm, no gene assigned.
- Desmethylastemozole Glucuronide [extracellular space] ⇌ Desmethylastemozole Glucuronide [periplasm]. Desmethylastemozole Glucuronide diffusion extracellular to periplasm, no gene assigned.
- Desmethylastemozole Glucuronide [periplasm] + proton [periplasm] → Desmethylastemozole Glucuronide [cytosol] + proton [cytosol]. Glucuronate transport in via proton symport Desmethylastemozole Glucuronide, periplasmatic, no gene assigned.
- Desmethylastemizole [cytosol] → Desmethylastemizole [periplasm]. beta-glucuronidase reaction product export Desmethylastemizole, periplasmatic, no gene assigned.
- Desmethylastemizole [extracellular space] ⇌ Desmethylastemizole [periplasm]. Desmethylastemizole diffusion extracellular to periplasm, no gene assigned.
- Gemcitabine [extracellular space] ⇌ Gemcitabine [periplasm]. Gemcitabine diffusion extracellular to periplasm, no gene assigned.
- Gemcitabine + Water + proton → 2,2-Difluorodeoxyuridine + Ammonium in the periplasm. Cytidine Deaminase (Gemcitabine), periplasmatic, no gene assigned.
- 2,2-Difluorodeoxyuridine [extracellular space] ⇌ 2,2-Difluorodeoxyuridine [periplasm]. 2,2-Difluorodeoxyuridine diffusion extracellular to periplasm, no gene assigned.
- Deoxyguanosine [extracellular space] ⇌ Deoxyguanosine [periplasm]. Deoxyguanosine diffusion extracellular to periplasm, no gene assigned.
- Deoxyguanosine [periplasm] + proton [periplasm] → Deoxyguanosine [cytosol] + proton [cytosol]. deoxyguanosine transport in via proton symport, periplasmatic, no gene assigned.
- 2,3-dihydroxicinnamic acid [extracellular space] ⇌ 2,3-dihydroxicinnamic acid [periplasm]. 2,3-dihydroxicinnamic acid diffusion extracellular to periplasm, no gene assigned.
- 2,3-dihydroxicinnamic acid [periplasm] + proton [periplasm] ⇌ 2,3-dihydroxicinnamic acid [cytosol] + proton [cytosol]. 2,3-dihydroxicinnamic acid transport in via proton symport reversible, periplasmatic, no gene assigned.
- 3-(2,3-Dihydroxyphenyl)propanoate [extracellular space] ⇌ 3-(2,3-Dihydroxyphenyl)propanoate [periplasm]. 3-(2,3-Dihydroxyphenyl)propanoate diffusion extracellular to periplasm, no gene assigned.
- 3-(2,3-Dihydroxyphenyl)propanoate [periplasm] + proton [periplasm] ⇌ 3-(2,3-Dihydroxyphenyl)propanoate [cytosol] + proton [cytosol]. 3-(2,3-Dihydroxyphenyl)propanoate transport in via proton symport reversible, periplasmatic, no gene assigned.
- Digoxin 16-Glucuronide [extracellular space] ⇌ Digoxin 16-Glucuronide [periplasm]. Digoxin 16-Glucuronide diffusion extracellular to periplasm, no gene assigned.
- Digoxin 16-Glucuronide [periplasm] + proton [periplasm] → Digoxin 16-Glucuronide [cytosol] + proton [cytosol]. Glucuronate transport in via proton symport Digoxin 16-Glucuronide, periplasmatic, no gene assigned.
- Digoxin [cytosol] → Digoxin [periplasm]. beta-glucuronidase reaction product export Digoxin, periplasmatic, no gene assigned.
- Digoxin [extracellular space] ⇌ Digoxin [periplasm]. Digoxin diffusion extracellular to periplasm, no gene assigned.
- Deoxyinosine [extracellular space] ⇌ Deoxyinosine [periplasm]. Deoxyinosine diffusion extracellular to periplasm, no gene assigned.
- Deoxyinosine [periplasm] + proton [periplasm] → Deoxyinosine [cytosol] + proton [cytosol]. deoxyinosine transport in via proton symport, periplasmatic, no gene assigned.
- Deleobuvir Glucuronide [extracellular space] ⇌ Deleobuvir Glucuronide [periplasm]. Deleobuvir Glucuronide diffusion extracellular to periplasm, no gene assigned.
- Deleobuvir Glucuronide [periplasm] + proton [periplasm] → Deleobuvir Glucuronide [cytosol] + proton [cytosol]. Glucuronate transport in via proton symport Deleobuvir Glucuronide, periplasmatic, no gene assigned.
- Deleobuvir [cytosol] → Deleobuvir [periplasm]. beta-glucuronidase reaction product export Deleobuvir, periplasmatic, no gene assigned.
- Deleobuvir [extracellular space] ⇌ Deleobuvir [periplasm]. Deleobuvir diffusion extracellular to periplasm, no gene assigned.
- Dimethylamine [extracellular space] ⇌ Dimethylamine [periplasm]. Dimethylamine diffusion extracellular to periplasm, no gene assigned.
- Dimethylamine [periplasm] + proton [periplasm] ⇌ Dimethylamine [cytosol] + proton [cytosol]. Dimethylamine transport via proton symport, reversible, periplasmatic, no gene assigned.
- Dimethyl sulfoxide [extracellular space] ⇌ Dimethyl sulfoxide [periplasm]. Dimethyl sulfoxide diffusion extracellular to periplasm, no gene assigned.
- Dimethyl sulfide [extracellular space] ⇌ Dimethyl sulfide [periplasm]. Dimethyl sulfide diffusion extracellular to periplasm, no gene assigned.
- 5-O-Desmethyl Donepezil [cytosol] → 5-O-Desmethyl Donepezil [periplasm]. beta-glucuronidase reaction product export 5-O-Desmethyl Donepezil, periplasmatic, no gene assigned.
- 5-O-Desmethyl Donepezil [extracellular space] ⇌ 5-O-Desmethyl Donepezil [periplasm]. 5-O-Desmethyl Donepezil diffusion extracellular to periplasm, no gene assigned.
- 6-O-Desmethyldonepezil [cytosol] → 6-O-Desmethyldonepezil [periplasm]. beta-glucuronidase reaction product export 6-O-Desmethyldonepezil, periplasmatic, no gene assigned.
- 6-O-Desmethyldonepezil [extracellular space] ⇌ 6-O-Desmethyldonepezil [periplasm]. 6-O-Desmethyldonepezil diffusion extracellular to periplasm, no gene assigned.
- Donepezil Metabolite M11 [extracellular space] ⇌ Donepezil Metabolite M11 [periplasm]. Donepezil Metabolite M11 diffusion extracellular to periplasm, no gene assigned.
- Donepezil Metabolite M11 [periplasm] + proton [periplasm] → Donepezil Metabolite M11 [cytosol] + proton [cytosol]. Glucuronate transport in via proton symport Donepezil Metabolite M11, periplasmatic, no gene assigned.
- Donepezil Metabolite M12 [extracellular space] ⇌ Donepezil Metabolite M12 [periplasm]. Donepezil Metabolite M12 diffusion extracellular to periplasm, no gene assigned.
- Donepezil Metabolite M12 [periplasm] + proton [periplasm] → Donepezil Metabolite M12 [cytosol] + proton [cytosol]. Glucuronate transport in via proton symport Donepezil Metabolite M12, periplasmatic, no gene assigned.
- Donepezil Metabolite M13 [extracellular space] ⇌ Donepezil Metabolite M13 [periplasm]. Donepezil Metabolite M13 diffusion extracellular to periplasm, no gene assigned.
- Donepezil Metabolite M13 [periplasm] + proton [periplasm] → Donepezil Metabolite M13 [cytosol] + proton [cytosol]. Glucuronate transport in via proton symport Donepezil Metabolite M13, periplasmatic, no gene assigned.
- Donepezil Metabolite M14 [extracellular space] ⇌ Donepezil Metabolite M14 [periplasm]. Donepezil Metabolite M14 diffusion extracellular to periplasm, no gene assigned.
- Donepezil Metabolite M14 [periplasm] + proton [periplasm] → Donepezil Metabolite M14 [cytosol] + proton [cytosol]. Glucuronate transport in via proton symport Donepezil Metabolite M14, periplasmatic, no gene assigned.
- Donepezil Metabolite M9 [cytosol] → Donepezil Metabolite M9 [periplasm]. beta-glucuronidase reaction product export Donepezil Metabolite M9, periplasmatic, no gene assigned.
- Donepezil Metabolite M9 [extracellular space] ⇌ Donepezil Metabolite M9 [periplasm]. Donepezil Metabolite M9 diffusion extracellular to periplasm, no gene assigned.
- Etravarine Dihydroxylated Glucuronide [extracellular space] ⇌ Etravarine Dihydroxylated Glucuronide [periplasm]. Etravarine Dihydroxylated Glucuronide diffusion extracellular to periplasm, no gene assigned.
- Etravarine Dihydroxylated Glucuronide [periplasm] + proton [periplasm] → Etravarine Dihydroxylated Glucuronide [cytosol] + proton [cytosol]. Glucuronate transport in via proton symport Etravarine Dihydroxylated Glucuronide, periplasmatic, no gene assigned.
- Etravarine Dihydroxylated (M4, M5, M6) [cytosol] → Etravarine Dihydroxylated (M4, M5, M6) [periplasm]. beta-glucuronidase reaction product export Etravarine Dihydroxylated (M4  M5  M6), periplasmatic, no gene assigned.
- Etravarine Dihydroxylated (M4, M5, M6) [extracellular space] ⇌ Etravarine Dihydroxylated (M4, M5, M6) [periplasm]. Etravarine Dihydroxylated (M4, M5, M6) diffusion extracellular to periplasm, no gene assigned.
- Dihydroxyvoriconazole Glucuronide [extracellular space] ⇌ Dihydroxyvoriconazole Glucuronide [periplasm]. Dihydroxyvoriconazole Glucuronide diffusion extracellular to periplasm, no gene assigned.
- Dihydroxyvoriconazole Glucuronide [periplasm] + proton [periplasm] → Dihydroxyvoriconazole Glucuronide [cytosol] + proton [cytosol]. Glucuronate transport in via proton symport Dihydroxyvoriconazole Glucuronide, periplasmatic, no gene assigned.
- Dihydroxyvoriconazole [cytosol] → Dihydroxyvoriconazole [periplasm]. beta-glucuronidase reaction product export Dihydroxyvoriconazole, periplasmatic, no gene assigned.
- Dihydroxyvoriconazole [extracellular space] ⇌ Dihydroxyvoriconazole [periplasm]. Dihydroxyvoriconazole diffusion extracellular to periplasm, no gene assigned.
- 2-deoxy-D-ribose [extracellular space] ⇌ 2-deoxy-D-ribose [periplasm]. 2-deoxy-D-ribose diffusion extracellular to periplasm, no gene assigned.
- ATP [cytosol] + 2-deoxy-D-ribose [periplasm] + Water [cytosol] → ADP [cytosol] + 2-deoxy-D-ribose [cytosol] + proton [cytosol] + hydrogenphosphate [cytosol]. Deoxyribose transport via ABC system, periplasmatic, no gene assigned.
- Deoxyuridine [extracellular space] ⇌ Deoxyuridine [periplasm]. Deoxyuridine diffusion extracellular to periplasm, no gene assigned.
- Deoxyuridine [periplasm] + proton [periplasm] → Deoxyuridine [cytosol] + proton [cytosol]. deoxyuridine transport in via proton symport, periplasmatic, no gene assigned.
- Dextrorphan O-Glucuronide [extracellular space] ⇌ Dextrorphan O-Glucuronide [periplasm]. Dextrorphan O-Glucuronide diffusion extracellular to periplasm, no gene assigned.
- Dextrorphan O-Glucuronide [periplasm] + proton [periplasm] → Dextrorphan O-Glucuronide [cytosol] + proton [cytosol]. Glucuronate transport in via proton symport Dextrorphan O-Glucuronide, periplasmatic, no gene assigned.
- Dextrorphan [cytosol] → Dextrorphan [periplasm]. beta-glucuronidase reaction product export Dextrorphan, periplasmatic, no gene assigned.
- Dextrorphan [extracellular space] ⇌ Dextrorphan [periplasm]. Dextrorphan diffusion extracellular to periplasm, no gene assigned.
- Efavirenz Glucuronide [extracellular space] ⇌ Efavirenz Glucuronide [periplasm]. Efavirenz Glucuronide diffusion extracellular to periplasm, no gene assigned.
- Efavirenz Glucuronide [periplasm] + proton [periplasm] → Efavirenz Glucuronide [cytosol] + proton [cytosol]. Glucuronate transport in via proton symport Efavirenz Glucuronide, periplasmatic, no gene assigned.
- Efavirenz [cytosol] → Efavirenz [periplasm]. beta-glucuronidase reaction product export Efavirenz, periplasmatic, no gene assigned.
- Efavirenz [extracellular space] ⇌ Efavirenz [periplasm]. Efavirenz diffusion extracellular to periplasm, no gene assigned.
- Eltrombopag Glucuronide (M2) [extracellular space] ⇌ Eltrombopag Glucuronide (M2) [periplasm]. Eltrombopag Glucuronide (M2) diffusion extracellular to periplasm, no gene assigned.
- Eltrombopag Glucuronide (M2) [periplasm] + proton [periplasm] → Eltrombopag Glucuronide (M2) [cytosol] + proton [cytosol]. Glucuronate transport in via proton symport Eltrombopag Glucuronide (M2), periplasmatic, no gene assigned.
- Eltrombopag M3 (Glucuronide Conjugate) [extracellular space] ⇌ Eltrombopag M3 (Glucuronide Conjugate) [periplasm]. Eltrombopag M3 (Glucuronide Conjugate) diffusion extracellular to periplasm, no gene assigned.
- Eltrombopag M3 (Glucuronide Conjugate) [periplasm] + proton [periplasm] → Eltrombopag M3 (Glucuronide Conjugate) [cytosol] + proton [cytosol]. Glucuronate transport in via proton symport Eltrombopag M3 (Glucuronide Conjugate), periplasmatic, no gene assigned.
- Eltrombopag M4 (Glucuronide Conjugate) [extracellular space] ⇌ Eltrombopag M4 (Glucuronide Conjugate) [periplasm]. Eltrombopag M4 (Glucuronide Conjugate) diffusion extracellular to periplasm, no gene assigned.
- Eltrombopag M4 (Glucuronide Conjugate) [periplasm] + proton [periplasm] → Eltrombopag M4 (Glucuronide Conjugate) [cytosol] + proton [cytosol]. Glucuronate transport in via proton symport Eltrombopag M4 (Glucuronide Conjugate), periplasmatic, no gene assigned.
- Eltrombopag [cytosol] → Eltrombopag [periplasm]. beta-glucuronidase reaction product export Eltrombopag, periplasmatic, no gene assigned.
- Eltrombopag [extracellular space] ⇌ Eltrombopag [periplasm]. Eltrombopag diffusion extracellular to periplasm, no gene assigned.
- 17beta-estradiol 3-glucosiduronic acid [extracellular space] ⇌ 17beta-estradiol 3-glucosiduronic acid [periplasm]. 17beta-estradiol 3-glucosiduronic acid diffusion extracellular to periplasm, no gene assigned.
- 17beta-estradiol 3-glucosiduronic acid [periplasm] + proton [periplasm] → 17beta-estradiol 3-glucosiduronic acid [cytosol] + proton [cytosol]. Glucuronate transport in via proton symport estradiol-17-glucuronide, periplasmatic, no gene assigned.
- Estradiol c [cytosol] → Estradiol c [periplasm]. beta-glucuronidase reaction product export estradiol, periplasmatic, no gene assigned.
- Estradiol c [extracellular space] ⇌ Estradiol c [periplasm]. estradiol diffusion extracellular to periplasm, no gene assigned.
- 16-Glucuronide-estriol [extracellular space] ⇌ 16-Glucuronide-estriol [periplasm]. 16-Glucuronide-estriol diffusion extracellular to periplasm, no gene assigned.
- 16-Glucuronide-estriol [periplasm] + proton [periplasm] → 16-Glucuronide-estriol [cytosol] + proton [cytosol]. Glucuronate transport in via proton symport estriol-16-glucuronide, periplasmatic, no gene assigned.
- Estriol c [cytosol] → Estriol c [periplasm]. beta-glucuronidase reaction product export estriol, periplasmatic, no gene assigned.
- Estriol c [extracellular space] ⇌ Estriol c [periplasm]. estriol diffusion extracellular to periplasm, no gene assigned.
- estrone 3-glucosiduronic acid [extracellular space] ⇌ estrone 3-glucosiduronic acid [periplasm]. estrone 3-glucosiduronic acid diffusion extracellular to periplasm, no gene assigned.
- estrone 3-glucosiduronic acid [periplasm] + proton [periplasm] → estrone 3-glucosiduronic acid [cytosol] + proton [cytosol]. Glucuronate transport in via proton symport Estrone-3-glucuronide, periplasmatic, no gene assigned.
- Estrone cytosol [extracellular space] ⇌ Estrone cytosol [periplasm]. estrone diffusion extracellular to periplasm, no gene assigned.
- Estrone cytosol [cytosol] → Estrone cytosol [periplasm]. beta-glucuronidase reaction product export estrone, periplasmatic, no gene assigned.
- Ethanolamine [extracellular space] ⇌ Ethanolamine [periplasm]. etha[c] diffusion extracellular to periplasm, no gene assigned.
- Ethanolamine [periplasm] + proton [periplasm] → Ethanolamine [cytosol] + proton [cytosol]. Ethanolamine transport in via proton symport, periplasmatic, no gene assigned.
- ethanesulfonate [extracellular space] ⇌ ethanesulfonate [periplasm]. ethanesulfonate diffusion extracellular to periplasm, no gene assigned.
- ATP [cytosol] + ethanesulfonate [periplasm] + Water [cytosol] → ADP [cytosol] + ethanesulfonate [cytosol] + proton [cytosol] + hydrogenphosphate [cytosol]. ethanesulfonate transport via ABC system, periplasmatic, no gene assigned.
- Ethanol [extracellular space] ⇌ Ethanol [periplasm]. ethanol diffusion extracellular to periplasm, no gene assigned.
- Ethanol [periplasm] + proton [periplasm] ⇌ Ethanol [cytosol] + proton [cytosol]. ethanol reversible transport via proton symport, periplasmatic, no gene assigned.
- Ezetimibe Glucuronide [extracellular space] ⇌ Ezetimibe Glucuronide [periplasm]. Ezetimibe Glucuronide diffusion extracellular to periplasm, no gene assigned.
- Ezetimibe Glucuronide [periplasm] + proton [periplasm] → Ezetimibe Glucuronide [cytosol] + proton [cytosol]. Glucuronate transport in via proton symport Ezetimibe Glucuronide, periplasmatic, no gene assigned.
- Ezetimibe [cytosol] → Ezetimibe [periplasm]. beta-glucuronidase reaction product export Ezetimibe, periplasmatic, no gene assigned.
- Ezetimibe [extracellular space] ⇌ Ezetimibe [periplasm]. Ezetimibe diffusion extracellular to periplasm, no gene assigned.
- formaldehyde [extracellular space] ⇌ formaldehyde [periplasm]. formaldehyde diffusion extracellular to periplasm, no gene assigned.
- formaldehyde [periplasm] ⇌ formaldehyde [cytosol]. Free Diffusion, periplasmatic, no gene assigned.
- 5-Fluorocytosine [extracellular space] ⇌ 5-Fluorocytosine [periplasm]. 5-Fluorocytosine diffusion extracellular to periplasm, no gene assigned.
- 5-Fluorocytosine [periplasm] ⇌ 5-Fluorocytosine [cytosol]. 5-fluorocytosine transport via Faciliated Diffusion, periplasmatic, no gene assigned.
- Fe2+ [extracellular space] ⇌ Fe2+ [periplasm]. Fe2+ diffusion extracellular to periplasm, no gene assigned.
- ATP [cytosol] + Fe2+ [periplasm] + Water [cytosol] → ADP [cytosol] + Fe2+ [cytosol] + proton [cytosol] + hydrogenphosphate [cytosol]. iron (II) transport via ABC system, periplasmatic, no gene assigned.
- Fe3+ [extracellular space] ⇌ Fe3+ [periplasm]. Fe3+ diffusion extracellular to periplasm, no gene assigned.
- ATP [cytosol] + Fe3+ [periplasm] + Water [cytosol] → ADP [cytosol] + Fe3+ [cytosol] + proton [cytosol] + hydrogenphosphate [cytosol]. iron (III) transport via ABC system, periplasmatic (EC 3.6.3.30), no gene assigned.
- Fe3+ [periplasm] → Fe3+ [cytosol]. iron III transport, periplasmatic, no gene assigned.
- Ferrichrome [extracellular space] ⇌ Ferrichrome [periplasm]. Ferrichrome diffusion extracellular to periplasm, no gene assigned.
- ATP [cytosol] + Ferrichrome [periplasm] + Water [cytosol] → ADP [cytosol] + Ferrichrome [cytosol] + proton [cytosol] + hydrogenphosphate [cytosol]. Ferrichrome transport via ABC module, periplasmatic (EC 3.6.3.34), no gene assigned.
- Folate [cytosol] → Folate [periplasm]. Folate secretion, periplasmatic, no gene assigned.
- Folate [extracellular space] ⇌ Folate [periplasm]. Folate diffusion extracellular to periplasm, no gene assigned.
- Formate [extracellular space] ⇌ Formate [periplasm]. Formate diffusion extracellular to periplasm, no gene assigned.
- Formate [periplasm] + proton [periplasm] ⇌ Formate [cytosol] + proton [cytosol]. formate transport in via proton symport, periplasmatic, no gene assigned.
- D-Fructuronate [extracellular space] ⇌ D-Fructuronate [periplasm]. D-Fructuronate diffusion extracellular to periplasm, no gene assigned.
- D-Fructuronate [periplasm] + proton [periplasm] ⇌ D-Fructuronate [cytosol] + proton [cytosol]. D-fructuronate transport via proton symport, reversible, periplasmatic, no gene assigned.
- D-Fructose [extracellular space] ⇌ D-Fructose [periplasm]. D-Fructose diffusion extracellular to periplasm, no gene assigned.
- D-Fructose [periplasm] + Phosphoenolpyruvate [cytosol] → D-Fructose 1-phosphate [cytosol] + Pyruvate [cytosol]. D-fructose transport via PEP:Pyr PTS, periplasmatic, no gene assigned.
- L-Fucose 1-phosphate [extracellular space] ⇌ L-Fucose 1-phosphate [periplasm]. L-Fucose 1-phosphate diffusion extracellular to periplasm, no gene assigned.
- L-Fucose 1-phosphate [periplasm] + 2 hydrogenphosphate [cytosol] ⇌ L-Fucose 1-phosphate [cytosol] + 2 hydrogenphosphate [periplasm]. Fucose 1-phosphate transport via phosphate antiport, periplasmatic, no gene assigned.
- Fumarate [extracellular space] ⇌ Fumarate [periplasm]. Fumarate diffusion extracellular to periplasm, no gene assigned.
- Fumarate [periplasm] + 2 proton [periplasm] → Fumarate [cytosol] + 2 proton [cytosol]. Fumarate transport via proton symport (2 H), periplasmatic, no gene assigned.
- Fumarate [cytosol] ⇌ Fumarate [periplasm]. Fumarate transport via diffusion, periplasmatic, no gene assigned.
- Fumarate [periplasm] + proton [periplasm] → Fumarate [cytosol] + proton [cytosol]. fumarate irreversible transport via symport, periplasmatic, no gene assigned.
- fluvstatin-glucuronide [extracellular space] ⇌ fluvstatin-glucuronide [periplasm]. fluvstatin-glucuronide diffusion extracellular to periplasm, no gene assigned.
- fluvstatin-glucuronide [periplasm] + proton [periplasm] → fluvstatin-glucuronide [cytosol] + proton [cytosol]. Glucuronate transport in via proton symport fluvstatin-glucuronide, periplasmatic, no gene assigned.
- des-isopropyl-dihydro-fluvastatin-tetranor-glucuronide [extracellular space] ⇌ des-isopropyl-dihydro-fluvastatin-tetranor-glucuronide [periplasm]. des-isopropyl-dihydro-fluvastatin-tetranor-glucuronide diffusion extracellular to periplasm, no gene assigned.
- des-isopropyl-dihydro-fluvastatin-tetranor-glucuronide [periplasm] + proton [periplasm] → des-isopropyl-dihydro-fluvastatin-tetranor-glucuronide [cytosol] + proton [cytosol]. Glucuronate transport in via proton symport des-isopropyl-dihydro-fluvastatin-tetranor-glucuronide, periplasmatic, no gene assigned.
- des-isopropyl-dihydro-fluvastatin-tetranor [cytosol] → des-isopropyl-dihydro-fluvastatin-tetranor [periplasm]. beta-glucuronidase reaction product export des-isopropyl-dihydro-fluvastatin-tetranor, periplasmatic, no gene assigned.
- des-isopropyl-dihydro-fluvastatin-tetranor [extracellular space] ⇌ des-isopropyl-dihydro-fluvastatin-tetranor [periplasm]. des-isopropyl-dihydro-fluvastatin-tetranor diffusion extracellular to periplasm, no gene assigned.
- fluvastatin [cytosol] → fluvastatin [periplasm]. beta-glucuronidase reaction product export fluvastatin, periplasmatic, no gene assigned.
- fluvastatin [extracellular space] ⇌ fluvastatin [periplasm]. fluvastatin diffusion extracellular to periplasm, no gene assigned.
- D-Glucose 6-phosphate [extracellular space] ⇌ D-Glucose 6-phosphate [periplasm]. D-Glucose 6-phosphate diffusion extracellular to periplasm, no gene assigned.
- D-Glucose 6-phosphate [periplasm] + 2 hydrogenphosphate [cytosol] → D-Glucose 6-phosphate [cytosol] + 2 hydrogenphosphate [periplasm]. Glucose-6-phosphate transport via phosphate antiport, periplasmatic, no gene assigned.
- D-Galactonate [extracellular space] ⇌ D-Galactonate [periplasm]. D-Galactonate diffusion extracellular to periplasm, no gene assigned.
- D-Galactonate [periplasm] + proton [periplasm] ⇌ D-Galactonate [cytosol] + proton [cytosol]. D-galactonate transport via proton symport, reversible, periplasmatic, no gene assigned.
- D-Galactarate [extracellular space] ⇌ D-Galactarate [periplasm]. D-Galactarate diffusion extracellular to periplasm, no gene assigned.
- D-Galactarate [periplasm] + proton [periplasm] ⇌ D-Galactarate [cytosol] + proton [cytosol]. galactarate transport in via proton symport, periplasmatic, no gene assigned.
- galactitol [extracellular space] ⇌ galactitol [periplasm]. galactitol diffusion extracellular to periplasm, no gene assigned.
- galactitol [periplasm] + Phosphoenolpyruvate [cytosol] → Galactitol 1-phosphate [cytosol] + Pyruvate [cytosol]. Galactitol transport via PEP:Pyr PTS, periplasmatic, no gene assigned.
- D-Galacturonate [cytosol] + proton [cytosol] ⇌ D-Galacturonate [periplasm] + proton [periplasm]. galacturonate transport in via proton symport, periplasmatic, no gene assigned.
- D-Galacturonate [extracellular space] ⇌ D-Galacturonate [periplasm]. D-Galacturonate diffusion extracellular to periplasm, no gene assigned.
- D-Galactose [extracellular space] ⇌ D-Galactose [periplasm]. D-Galactose diffusion extracellular to periplasm, no gene assigned.
- ATP [cytosol] + D-Galactose [periplasm] + Water [cytosol] → ADP [cytosol] + D-Galactose [cytosol] + proton [cytosol] + hydrogenphosphate [cytosol]. D-galactose transport via ABC system, periplasmatic (EC 3.6.3.17), no gene assigned.
- D-Galactose [periplasm] ⇌ D-Galactose [cytosol]. Galactose Transport (Uniport), periplasmatic, no gene assigned.
- D-Galactose [periplasm] + 2 proton [periplasm] → D-Galactose [cytosol] + 2 proton [cytosol]. D-Galactose Transport via Proton Symport, periplasmatic, no gene assigned.
- D-Glucosamine [extracellular space] ⇌ D-Glucosamine [periplasm]. D-Glucosamine diffusion extracellular to periplasm, no gene assigned.
- D-Glucosamine [periplasm] + Phosphoenolpyruvate [cytosol] → D-Glucosamine 6-phosphate [cytosol] + Pyruvate [cytosol]. D-glucosamine transport via PEP:Pyr PTS, periplasmatic, no gene assigned.
- gamma-butyrobetaine [cytosol] → gamma-butyrobetaine [periplasm]. gamma-butyrobetaine transport, periplasmatic, no gene assigned.
- glucuronide-conjugate of 3-methoxy-acetaminophen [extracellular space] ⇌ glucuronide-conjugate of 3-methoxy-acetaminophen [periplasm]. glucuronide-conjugate of 3-methoxy-acetaminophen diffusion extracellular to periplasm, no gene assigned.
- glucuronide-conjugate of 3-methoxy-acetaminophen [periplasm] + proton [periplasm] → glucuronide-conjugate of 3-methoxy-acetaminophen [cytosol] + proton [cytosol]. Glucuronate transport in via proton symport glucuronide-conjugate of 3-methoxy-acetaminophen, periplasmatic, no gene assigned.
- D-gluconate [extracellular space] ⇌ D-gluconate [periplasm]. D-gluconate diffusion extracellular to periplasm, no gene assigned.
- D-gluconate [periplasm] + proton [periplasm] ⇌ D-gluconate [cytosol] + proton [cytosol]. D-gluconate transport via proton symport, reversible, periplasmatic, no gene assigned.
- D-glucarate(2-) [extracellular space] ⇌ D-glucarate(2-) [periplasm]. D-glucarate(2-) diffusion extracellular to periplasm, no gene assigned.
- D-glucarate(2-) [periplasm] + proton [periplasm] ⇌ D-glucarate(2-) [cytosol] + proton [cytosol]. glucarate transport in via proton symport, periplasmatic, no gene assigned.
- D-glucuronate [extracellular space] ⇌ D-glucuronate [periplasm]. D-glucuronate diffusion extracellular to periplasm, no gene assigned.
- D-glucuronate [periplasm] + proton [periplasm] ⇌ D-glucuronate [cytosol] + proton [cytosol]. glucuronate transport in via proton symport, periplasmatic, no gene assigned.
- D-glucose [extracellular space] ⇌ D-glucose [periplasm]. D-glucose diffusion extracellular to periplasm, no gene assigned.
- ATP [cytosol] + D-glucose [periplasm] + Water [cytosol] → ADP [cytosol] + D-glucose [cytosol] + proton [cytosol] + hydrogenphosphate [cytosol]. D-glucose transport via ABC system, periplasmatic (EC 3.6.3.17), no gene assigned.
- D-glucose [periplasm] + Phosphoenolpyruvate [cytosol] → D-Glucose 6-phosphate [cytosol] + Pyruvate [cytosol]. D-glucose transport via PEP:Pyr PTS, periplasmatic, no gene assigned.
- D-glucose [periplasm] + proton [periplasm] → D-glucose [cytosol] + proton [cytosol]. D-glucose transport in via proton symport, periplasmatic, no gene assigned.
- L-glutamine [extracellular space] ⇌ L-glutamine [periplasm]. L-glutamine diffusion extracellular to periplasm, no gene assigned.
- ATP [cytosol] + L-glutamine [periplasm] + Water [cytosol] → ADP [cytosol] + L-glutamine [cytosol] + proton [cytosol] + hydrogenphosphate [cytosol]. L-glutamine transport via ABC system, periplasmatic (EC 3.6.3.21), no gene assigned.
- L-glutamine [periplasm] + proton [periplasm] ⇌ L-glutamine [cytosol] + proton [cytosol]. L-glutamine reversible transport via proton symport, periplasmatic, no gene assigned.
- Galantamine Glucuronide [extracellular space] ⇌ Galantamine Glucuronide [periplasm]. Galantamine Glucuronide diffusion extracellular to periplasm, no gene assigned.
- Galantamine Glucuronide [periplasm] + proton [periplasm] → Galantamine Glucuronide [cytosol] + proton [cytosol]. Glucuronate transport in via proton symport Galantamine Glucuronide, periplasmatic, no gene assigned.
- Galantamine [cytosol] → Galantamine [periplasm]. beta-glucuronidase reaction product export Galantamine, periplasmatic, no gene assigned.
- Galantamine [extracellular space] ⇌ Galantamine [periplasm]. Galantamine diffusion extracellular to periplasm, no gene assigned.
- L-glutamate [extracellular space] ⇌ L-glutamate [periplasm]. L-glutamate diffusion extracellular to periplasm, no gene assigned.
- ATP [cytosol] + L-glutamate [periplasm] + Water [cytosol] → ADP [cytosol] + L-glutamate [cytosol] + proton [cytosol] + hydrogenphosphate [cytosol]. L-glutamate transport via ABC system, periplasmatic (EC 3.6.3.21), no gene assigned.
- L-glutamate [periplasm] + proton [periplasm] → L-glutamate [cytosol] + proton [cytosol]. L-glutamate transport in via proton symport, periplasmatic, no gene assigned.
- L-glutamate [periplasm] + Sodium [periplasm] → L-glutamate [cytosol] + Sodium [cytosol]. Major Facilitator (Mfs) Tcdb:2.A.18.6.3, periplasmatic, no gene assigned.
- Glycyl-L-asparagine [extracellular space] ⇌ Glycyl-L-asparagine [periplasm]. Glycyl-L-asparagine diffusion extracellular to periplasm, no gene assigned.